Transport, extracellular in Lactobacillus plantarum 16 (part 2 of 2)
Subsystem of AGORA2 Lactobacillus plantarum 16, a genome-scale metabolic model of Lactobacillus plantarum 16, version 2.01. It holds 181 reactions and 191 genes.
Reactions are grouped by the subsystem they have in other AGORA2 strains.

- ATP [cytoplasm] + H2O [cytoplasm] + Hg2+ [cytoplasm] => ADP [cytoplasm] + H+ [cytoplasm] + Hg2+ [extracellular] + phosphate [cytoplasm]. Mercury (Hg+2) ABC transporter, encoded by LP16_RS13095 or LP16_RS12060 or LP16_RS13230. MetaNetX MNXR2956.
- L-histidine [cytoplasm] <=> L-histidine [extracellular]. Transport of L-Histidine by Y+ Transporter, encoded by 1327988.3.108_16.peg.
- 4-Amino-5-hydroxymethyl-2-methylpyrimidine [extracellular] + ATP [cytoplasm] + H2O [cytoplasm] => 4-Amino-5-hydroxymethyl-2-methylpyrimidine [cytoplasm] + ADP [cytoplasm] + H+ [cytoplasm] + phosphate [cytoplasm]. Hydroxymethylpyrimidine transport via ABC, encoded by 1327988.3.199_28.peg or 1327988.3.200_29.peg or 1327988.3.201_26.peg.
- Hypoxanthine [extracellular] <=> Hypoxanthine [cytoplasm]. Hypoxanthine Transport, encoded by LP16_RS10725 or LP16_RS03350. MetaNetX MNXR100749.
- ATP [cytoplasm] + H2O [cytoplasm] + L-isoleucine [extracellular] => ADP [cytoplasm] + H+ [cytoplasm] + L-isoleucine [cytoplasm] + phosphate [cytoplasm]. L-isoleucine transport via ABC system, encoded by 1327988.3.2418_24.peg or 1327988.3.2419_25.peg or 1327988.3.2420_26.peg or 1327988.3.2421_23.peg or 1327988.3.2422_22.peg. MetaNetX MNXR3094.
- H+ [extracellular] + L-isoleucine [extracellular] <=> H+ [cytoplasm] + L-isoleucine [cytoplasm]. L-isoleucine reversible transport via proton symport, encoded by LP16_RS08625 or LP16_RS13570. MetaNetX MNXR3095.
- L-isoleucine [extracellular] + Sodium [extracellular] => L-isoleucine [cytoplasm] + Sodium [cytoplasm]. Transport of L-Isoleucine  via Sodium Symport, encoded by 1327988.3.1790_27.peg or 1327988.3.2789_27.peg. MetaNetX MNXR100823.
- ATP [cytoplasm] + H2O [cytoplasm] + Isethionic acid [extracellular] => ADP [cytoplasm] + H+ [cytoplasm] + Isethionic acid [cytoplasm] + phosphate [cytoplasm]. isethionate transport via ABC system, encoded by unknown gene and LP16_RS02205 and LP16_RS02210. MetaNetX MNXR3136.
- H+ [extracellular] + Lactulose [extracellular] <=> H+ [cytoplasm] + Lactulose [cytoplasm]. Lactulose transport via proton symport, no gene assigned.
- lithocholate [cytoplasm] + H+ [cytoplasm] <=> lithocholate [extracellular] + H+ [extracellular]. Lithocholate exporter, no gene assigned.
- ATP [cytoplasm] + H2O [cytoplasm] + Lactose [extracellular] => ADP [cytoplasm] + H+ [cytoplasm] + Lactose [cytoplasm] + phosphate [cytoplasm]. lactose transport via ABC system (import), no gene assigned. MetaNetX MNXR3207.
- L-cysteate(1-) [extracellular] + ATP [cytoplasm] + H2O [cytoplasm] => L-cysteate(1-) [cytoplasm] + ADP [cytoplasm] + H+ [cytoplasm] + phosphate [cytoplasm]. L-cysteate transport via ABC system, encoded by LP16_RS02205 and unknown gene and LP16_RS02210. MetaNetX MNXR27800.
- ATP [cytoplasm] + H2O [cytoplasm] + L-leucine [extracellular] => ADP [cytoplasm] + H+ [cytoplasm] + L-leucine [cytoplasm] + phosphate [cytoplasm]. L-leucine transport via ABC system, encoded by 1327988.3.2418_24.peg or 1327988.3.2419_25.peg or 1327988.3.2420_26.peg or 1327988.3.2421_23.peg or 1327988.3.2422_22.peg. MetaNetX MNXR3222.
- H+ [extracellular] + L-leucine [extracellular] <=> H+ [cytoplasm] + L-leucine [cytoplasm]. L-leucine reversible transport via proton symport, encoded by LP16_RS08625 or LP16_RS13570. MetaNetX MNXR3223.
- L-leucine [extracellular] + Sodium [extracellular] => L-leucine [cytoplasm] + Sodium [cytoplasm]. Transport of L-Leucine via Sodium Symport, encoded by 1327988.3.1790_27.peg or 1327988.3.2789_27.peg. MetaNetX MNXR101056.
- H+ [extracellular] + L-lysine [cytoplasm] => H+ [cytoplasm] + L-lysine [extracellular]. L-lysine transport out via proton antiport (cytoplasm to extracellular), encoded by LP16_RS05475.
- H+ [extracellular] + L-lactate [extracellular] <=> H+ [cytoplasm] + L-lactate [cytoplasm]. L-Lactate Reversible Transport via Proton Symport, encoded by LP16_RS07040. MetaNetX MNXR101277.
- L-malate [extracellular] + Sodium [extracellular] <=> L-malate [cytoplasm] + Sodium [cytoplasm]. na1[c]/malate symporter, encoded by LP16_RS04425 or LP16_RS04370 or LP16_RS00280. MetaNetX MNXR27594.
- H+ [extracellular] + L-malate [extracellular] <=> H+ [cytoplasm] + L-malate [cytoplasm]. L-malate reversible transport via proton symport, encoded by LP16_RS04425 or LP16_RS00280 or LP16_RS04370. MetaNetX MNXR3409.
- ATP [cytoplasm] + H2O [cytoplasm] + Maltohexaose [extracellular] => ADP [cytoplasm] + H+ [cytoplasm] + Maltohexaose [cytoplasm] + phosphate [cytoplasm]. maltohexaose transport via ABC system, encoded by LP16_RS00765 or LP16_RS00770 or LP16_RS00760. MetaNetX MNXR55687.
- ATP [cytoplasm] + H2O [cytoplasm] + maltotriose [extracellular] => ADP [cytoplasm] + H+ [cytoplasm] + maltotriose [cytoplasm] + phosphate [cytoplasm]. Maltotriose transport via ABC system (EC 3.6.3), encoded by LP16_RS00770 and unknown gene and LP16_RS00765 and LP16_RS00760. MetaNetX MNXR55689.
- ATP [cytoplasm] + H2O [cytoplasm] + Maltose [extracellular] => ADP [cytoplasm] + H+ [cytoplasm] + Maltose [cytoplasm] + phosphate [cytoplasm]. maltose transport via ABC system (EC 3.6.3.19), encoded by LP16_RS00785 or (LP16_RS00770 and LP16_RS00765 and LP16_RS00760). MetaNetX MNXR3403.
- Maltose [extracellular] + Phosphoenolpyruvate [cytoplasm] => Maltose 6-phosphate [cytoplasm] + Pyruvate [cytoplasm]. maltose transport via PEP:Pyr PTS, encoded by unknown gene and LP16_RS10125 and LP16_RS10125 and LP16_RS04915. MetaNetX MNXR3404.
- ATP [cytoplasm] + H2O [cytoplasm] + mannotriose (beta-1,4) [extracellular] => ADP [cytoplasm] + H+ [cytoplasm] + mannotriose (beta-1,4) [cytoplasm] + phosphate [cytoplasm]. mannotriose transport via ABC transporter, no gene assigned.
- ATP [cytoplasm] + H2O [cytoplasm] + D-Mannose [extracellular] => ADP [cytoplasm] + H+ [cytoplasm] + D-Mannose [cytoplasm] + phosphate [cytoplasm]. mannose transport via ABC transporter, no gene assigned.
- D-Mannose [extracellular] + Phosphoenolpyruvate [cytoplasm] => D-Mannose 6-phosphate [cytoplasm] + Pyruvate [cytoplasm]. D-mannose transport via PEP:Pyr PTS, encoded by LP16_RS02495 or (unknown gene and LP16_RS02490 and (LP16_RS02485 or LP16_RS02515) and LP16_RS04915 and LP16_RS02485). MetaNetX MNXR3429.
- ATP [cytoplasm] + H2O [cytoplasm] + Melibiose [extracellular] => ADP [cytoplasm] + H+ [cytoplasm] + Melibiose [cytoplasm] + phosphate [cytoplasm]. melibiose transport via ABC system (import), no gene assigned.
- ATP [cytoplasm] + H2O [cytoplasm] + L-methionyl-L-alanine [extracellular] => ADP [cytoplasm] + H+ [cytoplasm] + L-methionyl-L-alanine [cytoplasm] + phosphate [cytoplasm]. L-methionyl-L-alanine transport via ABC system, encoded by LP16_RS04885 or LP16_RS04875 or LP16_RS04880 or LP16_RS04865 or LP16_RS14175 or LP16_RS00865 or LP16_RS00870 or LP16_RS00425 or LP16_RS00080 or LP16_RS03065. MetaNetX MNXR79907.
- ATP [cytoplasm] + H2O [cytoplasm] + D-Methionine [extracellular] => ADP [cytoplasm] + H+ [cytoplasm] + D-Methionine [cytoplasm] + phosphate [cytoplasm]. D-methionine transport via ABC system, encoded by (LP16_RS09340 or LP16_RS06755) and (C7M33_RS01410 [WP_003645414.1] or LP16_RS09335 or LP16_RS06760) and unknown gene. MetaNetX MNXR3489.
- ATP [cytoplasm] + H2O [cytoplasm] + L-Methionine Sulfoxide [extracellular] => ADP [cytoplasm] + H+ [cytoplasm] + L-Methionine Sulfoxide [cytoplasm] + phosphate [cytoplasm]. L-methionine S-oxide transport via ABC system, encoded by unknown gene and (LP16_RS06755 or LP16_RS09340) and (LP16_RS06760 or C7M33_RS01410 [WP_003645414.1] or LP16_RS09335). MetaNetX MNXR3496.
- ATP [cytoplasm] + H2O [cytoplasm] + L-methionine-R-sulfoxide [extracellular] => ADP [cytoplasm] + H+ [cytoplasm] + L-methionine-R-sulfoxide [cytoplasm] + phosphate [cytoplasm]. L-methionine R-oxide transport via ABC system, encoded by (LP16_RS09340 or LP16_RS06755) and (C7M33_RS01410 [WP_003645414.1] or LP16_RS09335 or LP16_RS06760) and unknown gene. MetaNetX MNXR27805.
- ATP [cytoplasm] + H2O [cytoplasm] + L-methionine [extracellular] => ADP [cytoplasm] + H+ [cytoplasm] + L-methionine [cytoplasm] + phosphate [cytoplasm]. L-methionine transport via ABC system, encoded by 1327988.3.133_28.peg or 1327988.3.134_27.peg or 1327988.3.135_26.peg or 1327988.3.1390_23.peg or 1327988.3.1391_24.peg or 1327988.3.1392_25.peg or 1327988.3.1913_25.peg or 1327988.3.1914_24.peg or 1327988.3.1915_23.peg. MetaNetX MNXR3503.
- Menaquinone 7 [extracellular] => Menaquinone 7 [cytoplasm]. Menaquinone secretion (menaquinone 7), no gene assigned. MetaNetX MNXR80882.
- D-Mannitol [extracellular] + Phosphoenolpyruvate [cytoplasm] => D-Mannitol 1-phosphate [cytoplasm] + Pyruvate [cytoplasm]. mannitol transport via PEP:Pyr PTS, encoded by LP16_RS04915 and LP16_RS01015 and LP16_RS01025 and LP16_RS01015 and unknown gene. MetaNetX MNXR38088.
- ATP [cytoplasm] + H2O [cytoplasm] + Mn2+ [extracellular] => ADP [cytoplasm] + H+ [cytoplasm] + Mn2+ [cytoplasm] + phosphate [cytoplasm]. manganese transport via ABC system (EC 3.6.3.35), encoded by LP16_RS04410 and LP16_RS04405 and unknown gene and LP16_RS04400. MetaNetX MNXR19986.
- H+ [extracellular] + Mn2+ [extracellular] => H+ [cytoplasm] + Mn2+ [cytoplasm]. manganese transport in via proton symport, encoded by LP16_RS01170 or LP16_RS15270 or LP16_RS05065 or LP16_RS11860. MetaNetX MNXR69476.
- ATP [cytoplasm] + H2O [cytoplasm] + 3-(n-Morpholino)Propanesulfonic Acid [extracellular] => ADP [cytoplasm] + H+ [cytoplasm] + 3-(n-Morpholino)Propanesulfonic Acid [cytoplasm] + phosphate [cytoplasm]. MOPS transport via ABC system, encoded by LP16_RS02210 and unknown gene and LP16_RS02205. MetaNetX MNXR79918.
- ATP [cytoplasm] + H2O [cytoplasm] + methanesulfonate [extracellular] => ADP [cytoplasm] + H+ [cytoplasm] + methanesulfonate [cytoplasm] + phosphate [cytoplasm]. methanesulfonate transport via ABC system (periplasm), encoded by LP16_RS02210 and unknown gene and LP16_RS02205. MetaNetX MNXR3635.
- 5-Methyltetrahydrofolate [cytoplasm] => 5-Methyltetrahydrofolate [extracellular]. Transport of Thf, Extracellular, no gene assigned.
- Nicotinate [extracellular] => Nicotinate [cytoplasm]. Uptake of Nicotinic Acid, encoded by 1327988.3.2054.peg. MetaNetX MNXR3743.
- H+ [extracellular] + Sodium [cytoplasm] => H+ [cytoplasm] + Sodium [extracellular]. sodium transport out via proton antiport, encoded by WP_003645812.1 or LP16_RS10595 or WP_016527260.1 or LP16_RS10380 or WP_003644809.1 or WP_015640981.1 or WP_016526976.1 or LP16_RS03210 or ((LP16_RS10595 or WP_003645812.1 or LP16_RS03210 or LP16_RS10380 or WP_016527260.1 or WP_016526976.1 or WP_015640981.1 or WP_003644809.1) and WP_003643687.1).
- Ammonium [extracellular] <=> Ammonium [cytoplasm]. Transport of Ammonium ion (EC 3.2.1.18), no gene assigned. MetaNetX MNXR82602.
- NMN [extracellular] => NMN [cytoplasm]. NMN permease, encoded by 1327988.3.499_8.peg. MetaNetX MNXR3830.
- O2 [extracellular] => O2 [cytoplasm]. O2 transport in via diffusion, no gene assigned.
- ATP [cytoplasm] + H2O [cytoplasm] + Lead [cytoplasm] => ADP [cytoplasm] + H+ [cytoplasm] + Lead [extracellular] + phosphate [cytoplasm]. Lead (Pb+2) ABC transporter, encoded by LP16_RS13095 or LP16_RS13230 or LP16_RS12060. MetaNetX MNXR94339.
- H+ [extracellular] + L-phenylalanine [extracellular] <=> H+ [cytoplasm] + L-phenylalanine [cytoplasm]. L-phenylalanine reversible transport via proton symport, no gene assigned. MetaNetX MNXR29122.
- ATP [cytoplasm] + H2O [cytoplasm] + phosphate [extracellular] => ADP [cytoplasm] + H+ [cytoplasm] + 2 phosphate [cytoplasm]. phosphate transport via ABC system (EC 3.6.3.27), encoded by (LP16_RS02905 or LP16_RS02855) and LP16_RS02915 and (LP16_RS02925 or LP16_RS02920) and LP16_RS02910. MetaNetX MNXR4293.
- ATP [cytoplasm] + H2O [cytoplasm] + (R)-Pantothenate [extracellular] => ADP [cytoplasm] + H+ [cytoplasm] + phosphate [cytoplasm] + (R)-Pantothenate [cytoplasm]. Pantothenate transport via ECF transporter, encoded by 1327988.3.930.peg.
- ATP [cytoplasm] + H2O [cytoplasm] + L-proline [extracellular] => ADP [cytoplasm] + H+ [cytoplasm] + phosphate [cytoplasm] + L-proline [cytoplasm]. L-proline transport via ABC system, encoded by LP16_RS01585 or LP16_RS01580. MetaNetX MNXR4453.
- ATP [cytoplasm] + H2O [cytoplasm] + Putrescine [extracellular] => ADP [cytoplasm] + H+ [cytoplasm] + phosphate [cytoplasm] + Putrescine [cytoplasm]. Putrescine-ABC transport (EC 3.6.3.31), encoded by unknown gene and LP16_RS01365 and LP16_RS01370 and unknown gene and LP16_RS01360 and LP16_RS01355 and unknown gene. MetaNetX MNXR29076.
- ATP [cytoplasm] + H2O [cytoplasm] + Pyridoxamine [extracellular] => ADP [cytoplasm] + H+ [cytoplasm] + phosphate [cytoplasm] + Pyridoxamine [cytoplasm]. Pyridoxamine transport via ECF transporter, no gene assigned.
- ATP [cytoplasm] + H2O [cytoplasm] + Pyridoxine [extracellular] => ADP [cytoplasm] + H+ [cytoplasm] + phosphate [cytoplasm] + Pyridoxine [cytoplasm]. Pyridoxine transport via ECF transporter, encoded by 1327988.3.2052_17.peg or 1327988.3.2279_18.peg.
- ATP [cytoplasm] + H2O [cytoplasm] + Ubiquinone-8 [extracellular] => ADP [cytoplasm] + H+ [cytoplasm] + phosphate [cytoplasm] + Ubiquinone-8 [cytoplasm]. Ubiquinone-8 uptake via ABC transporter, no gene assigned.
- H+ [extracellular] + Riboflavin [extracellular] <=> H+ [cytoplasm] + Riboflavin [cytoplasm]. riboflavin transport in via proton symport reversible, encoded by LP16_RS07320. MetaNetX MNXR4624.
- ATP [cytoplasm] + H2O [cytoplasm] + Riboflavin [extracellular] => ADP [cytoplasm] + H+ [cytoplasm] + phosphate [cytoplasm] + Riboflavin [cytoplasm]. Riboflavin Transport (ATP Dependent), encoded by 1327988.3.1512.peg. MetaNetX MNXR104031.
- Phosphoenolpyruvate [cytoplasm] + Salicin [extracellular] => Pyruvate [cytoplasm] + Salicin 6-phosphate [cytoplasm]. salicin transport via PEP:Pyr PTS, encoded by (LP16_RS13770 or LP16_RS13750 or LP16_RS03500) and (LP16_RS13770 or LP16_RS13750 or LP16_RS03500) and unknown gene and (LP16_RS13770 or LP16_RS13750 or LP16_RS03500) and LP16_RS04915. MetaNetX MNXR55898.
- Phosphoenolpyruvate [cytoplasm] + D-glucitol [extracellular] => Pyruvate [cytoplasm] + D-Sorbitol 6-phosphate [cytoplasm]. D sorbitol transport via PEPPyr PTS, encoded by LP16_RS14030 and LP16_RS14020 and unknown gene and LP16_RS14025 and LP16_RS04915. MetaNetX MNXR4785.
- H+ [extracellular] + sulfate [extracellular] <=> H+ [cytoplasm] + sulfate [cytoplasm]. sulfate transport in via proton symport, no gene assigned. MetaNetX MNXR4870.
- ATP [cytoplasm] + H2O [cytoplasm] + Spermidine [extracellular] => ADP [cytoplasm] + H+ [cytoplasm] + phosphate [cytoplasm] + Spermidine [cytoplasm]. spermidine transport via ABC system (EC 3.6.3.31), encoded by LP16_RS01365 and unknown gene and LP16_RS01370 and unknown genes and LP16_RS01355 and LP16_RS01360. MetaNetX MNXR29075.
- ATP [cytoplasm] + H2O [cytoplasm] + Stachyose [extracellular] => ADP [cytoplasm] + H+ [cytoplasm] + phosphate [cytoplasm] + Stachyose [cytoplasm]. stachyose transport via ABC system (import), no gene assigned.
- H+ [extracellular] + Succinate [extracellular] <=> H+ [cytoplasm] + Succinate [cytoplasm]. succinate transport via proton symport, no gene assigned. MetaNetX MNXR4949.
- Phosphoenolpyruvate [cytoplasm] + Sucrose [extracellular] => Pyruvate [cytoplasm] + Sucrose 6-phosphate [cytoplasm]. sucrose transport via PEP:Pyr PTS (EC 2.7.1.69), encoded by unknown gene and (LP16_RS00815 or LP16_RS12695) and (LP16_RS12695 or LP16_RS00815) and LP16_RS04915. MetaNetX MNXR4963.
- ATP [cytoplasm] + H2O [cytoplasm] + sulfoacetate [extracellular] => ADP [cytoplasm] + H+ [cytoplasm] + phosphate [cytoplasm] + sulfoacetate [cytoplasm]. sulfoacetate transport via ABC system, encoded by LP16_RS02210 and LP16_RS02205 and unknown gene. MetaNetX MNXR4964.
- ATP [cytoplasm] + H2O [cytoplasm] + Taurine [extracellular] => ADP [cytoplasm] + H+ [cytoplasm] + phosphate [cytoplasm] + Taurine [cytoplasm]. taurine transport via ABC system (EC 3.6.3.36), encoded by (LP16_RS02210 and unknown gene and LP16_RS02205) or LP16_RS02200. MetaNetX MNXR4988.
- 5,6,7,8-Tetrahydrofolate [cytoplasm] => 5,6,7,8-Tetrahydrofolate [extracellular]. Tetrahydrofolate secretion, no gene assigned.
- ATP [cytoplasm] + H2O [cytoplasm] + Thiamin [extracellular] => ADP [cytoplasm] + H+ [cytoplasm] + phosphate [cytoplasm] + Thiamin [cytoplasm]. thiamine transport via ABC system, encoded by 1327988.3.1706_25.peg. MetaNetX MNXR5051.
- H+ [cytoplasm] + Thiamin [extracellular] <=> H+ [extracellular] + Thiamin [cytoplasm]. Thiamine Transport in via Proton Antiport, encoded by LP16_RS13270. MetaNetX MNXR104829.
- H+ [extracellular] + L-threonine [extracellular] <=> H+ [cytoplasm] + L-threonine [cytoplasm]. L-threonine reversible transport via proton symport, no gene assigned. MetaNetX MNXR5067.
- Phosphoenolpyruvate [cytoplasm] + Trehalose [extracellular] => Pyruvate [cytoplasm] + alpha,alpha-Trehalose 6-phosphate [cytoplasm]. trehalose transport via PEP:Pyr PTS (EC 2.7.1.69), encoded by (LP16_RS01120 or LP16_RS01125 or LP16_RS12785) and (LP16_RS01125 or LP16_RS12785 or LP16_RS01120) and LP16_RS04915 and unknown gene. MetaNetX MNXR5126.
- H+ [extracellular] + uracil [extracellular] => H+ [cytoplasm] + uracil [cytoplasm]. uracil transport in via proton symport, encoded by LP16_RS13270 or LP16_RS09425.
- ATP [cytoplasm] + H2O [cytoplasm] + L-valine [extracellular] => ADP [cytoplasm] + H+ [cytoplasm] + phosphate [cytoplasm] + L-valine [cytoplasm]. L-valine transport via ABC system, encoded by 1327988.3.2418_24.peg or 1327988.3.2419_25.peg or 1327988.3.2420_26.peg or 1327988.3.2421_23.peg or 1327988.3.2422_22.peg. MetaNetX MNXR5322.
- H+ [extracellular] + L-valine [extracellular] <=> H+ [cytoplasm] + L-valine [cytoplasm]. L-valine reversible transport via proton symport, encoded by LP16_RS13570 or LP16_RS08625. MetaNetX MNXR5323.
- Sodium [extracellular] + L-valine [extracellular] => Sodium [cytoplasm] + L-valine [cytoplasm]. L-Valine Transport in via Sodium Symport, encoded by 1327988.3.1790_27.peg or 1327988.3.2789_27.peg. MetaNetX MNXR105189.
- H+ [extracellular] + Xanthine [extracellular] => H+ [cytoplasm] + Xanthine [cytoplasm]. xanthine transport in via proton symport, encoded by 1327988.3.2197.peg.
- ATP [cytoplasm] + H2O [cytoplasm] + Xylooligosaccharide, xylotetraose [extracellular] => ADP [cytoplasm] + H+ [cytoplasm] + phosphate [cytoplasm] + Xylooligosaccharide, xylotetraose [cytoplasm]. Xylotetraose transport via ABC system, no gene assigned.
- aldehydo-D-xylose [extracellular] <=> aldehydo-D-xylose [cytoplasm]. D-Xylose Reversible Transport, encoded by LP16_RS01425 or LP16_RS03925. MetaNetX MNXR105270.
- L-glutamate [extracellular] + Sodium [extracellular] => L-glutamate [cytoplasm] + Sodium [cytoplasm]. Major Facilitator (Mfs) Tcdb:2.A.18.6.3, encoded by LP16_RS11190.
- Chloride [extracellular] <=> Chloride [cytoplasm]. Major Facilitator(MFS) TCDB:2.A.1.14.6, encoded by WP_016526665.1. MetaNetX MNXR1218.
- H+ [extracellular] + L-serine [extracellular] => H+ [cytoplasm] + L-serine [cytoplasm]. Major Facilitator (Mfs) Tcdb:2.A.18.8.1, encoded by LP16_RS07025 or LP16_RS08880 or LP16_RS13135 or C7M33_RS08480 [WP_003642044.1] or LP16_RS01615 or LP16_RS02105.
- L-serine [extracellular] <=> L-serine [cytoplasm]. Major Facilitator (Mfs) Tcdb:2.A.1.44.1, encoded by 1327988.3.337_12.peg or 1327988.3.339_12.peg or 1327988.3.425_12.peg or 1327988.3.444_11.peg. MetaNetX MNXR104354.
- 7-Aminoclonazepam [extracellular] <=> 7-Aminoclonazepam [cytoplasm]. 7-Aminoclonazepam transport, reversible, hypothetical reaction, no gene assigned.
- 7-Amino Nitrozepam [extracellular] <=> 7-Amino Nitrozepam [cytoplasm]. 7-Amino Nitrozepam transport, reversible, hypothetical reaction, no gene assigned.
- Chloramphenicol [extracellular] <=> Chloramphenicol [cytoplasm]. Chloramphenicol transport, reversible, hypothetical reaction, no gene assigned.
- Clonazepam [extracellular] <=> Clonazepam [cytoplasm]. Clonazepam transport, reversible, hypothetical reaction, no gene assigned.
- 1,4-Dihydroxy-2-naphthoate [extracellular] <=> 1,4-Dihydroxy-2-naphthoate [cytoplasm]. Transport of 1,4-Dihydroxy-2-naphthoate, hypothetical reaction, no gene assigned.
- Nitrosochloramphenicol [extracellular] <=> Nitrosochloramphenicol [cytoplasm]. Nitrosochloramphenicol transport, reversible, hypothetical reaction, no gene assigned.
- Nitrazepam, Benzalin, Neozepam [extracellular] <=> Nitrazepam, Benzalin, Neozepam [cytoplasm]. Nitrazepam transport, reversible, hypothetical reaction, no gene assigned.
- ATP [cytoplasm] + Cu2+ [extracellular] + H2O [cytoplasm] => ADP [cytoplasm] + Cu2+ [cytoplasm] + H+ [cytoplasm] + phosphate [cytoplasm]. Copper transport via ABC system (EC 3.6.3.4), encoded by LP16_RS12060 or LP16_RS13230 or WP_003645551.1 or LP16_RS13095. MetaNetX MNXR19990.
- ATP [cytoplasm] + Cu2+ [cytoplasm] + H2O [cytoplasm] => ADP [cytoplasm] + Cu2+ [extracellular] + H+ [cytoplasm] + phosphate [cytoplasm]. Copper export via ATPase (EC 3.6.3, 3.6.3.4), encoded by LP16_RS12060 or LP16_RS13230 or WP_003645551.1 or LP16_RS13095. MetaNetX MNXR19990.
- ATP [cytoplasm] + H2O [cytoplasm] + magnesium [extracellular] => ADP [cytoplasm] + H+ [cytoplasm] + magnesium [cytoplasm] + phosphate [cytoplasm]. magnesium transport via ABC system (EC 3.6.3.2), no gene assigned. MetaNetX MNXR3513.
- magnesium [cytoplasm] <=> magnesium [extracellular]. magnesium transport in/out via permease (no H+), encoded by C7M33_RS01945 [WP_003646585.1] or LP16_RS08605 or LP16_RS14965 or LP16_RS10250. MetaNetX MNXR3516.
- ATP [cytoplasm] + H2O [cytoplasm] + D-ribose [cytoplasm] => ADP [cytoplasm] + H+ [cytoplasm] + phosphate [cytoplasm] + D-ribose [extracellular]. D-ribose transport out via ABC system, encoded by unknown genes and LP16_RS14055. MetaNetX MNXR69860.
- ATP [cytoplasm] + H2O [cytoplasm] + D-ribose [extracellular] => ADP [cytoplasm] + H+ [cytoplasm] + phosphate [cytoplasm] + D-ribose [cytoplasm]. D-ribose transport via ABC system (EC 3.6.3.17), encoded by (unknown gene and LP16_RS14055 and unknown genes or LP16_RS14050. MetaNetX MNXR69860.